Cyanoamino acid metabolism - Nitrosomonas sp. Is79A3
KEGG pathway nii00460
Organism: Nitrosomonas sp. Is79A3 (Prokaryotes > Bacteria > Betaproteobacteria > Nitrosomonas)
Genes are placed on KEGG's reference pathway by orthology. The organism may not use every step.
Only part of this genome's gene assignments is listed here.
Class: Metabolism > Metabolism of other amino acids

[Reactions]
- L-Asparagine => L-Aspartate. L-Asparagine + H2O <=> L-Aspartate + Ammonia (R00485, EC 3.5.1.1). Catalysed by L-asparaginase / beta-aspartyl-peptidase: Nit79A3_2958.
- Glycine <=> L-Serine. 5,10-Methylenetetrahydrofolate + Glycine + H2O <=> Tetrahydrofolate + L-Serine (R00945, EC 2.1.2.1). Catalysed by glycine hydroxymethyltransferase: Nit79A3_0161.
